Lactobacillus plantarum strain RI-208 (Tjmoutinho/Lactobacillus): Riboflavin metabolism
Organism: Lactiplantibacillus plantarum
8 reactions and 6 genes.
The model file names no subsystems; reactions are grouped by the subsystem or pathway that their identifiers have in BiGG, VMH, KEGG or MetaCyc, so a group may be only a fragment of its pathway.

- D-Ribulose5-phosphate → Formate + H+ + 3-4-dihydroxy-2-butanone4-phosphate in the cytosol. D-ribulose 5-phosphate formate-lyase (L-3,4-dihydroxybutan-2-one 4-phosphate-forming) (EC 4.1.99.12), encoded by 1590_._364_._peg_._1062 and 1590_._364_._peg_._1062.
- 4--1-D-Ribitylamino-5-aminouracil + 3-4-dihydroxy-2-butanone4-phosphate ⇌ 2 H2O + Phosphate + H+ + 6-7-Dimethyl-8--1-D-ribityllumazine in the cytosol. 5-amino-6-(D-ribitylamino)uracil butanedionetransferase (EC 2.5.1.78), encoded by 1590_._364_._peg_._1063.
- H+ + 2 6-7-Dimethyl-8--1-D-ribityllumazine → Riboflavin + 4--1-D-Ribitylamino-5-aminouracil in the cytosol. 6,7-Dimethyl-8-(1-D-ribityl)lumazine:6,7-dimethyl-8-(1-D-ribityl)lumazine 2,3-butanediyltransferase (EC 2.5.1.9), encoded by 1590_._364_._peg_._1061.
- ATP + Riboflavin ⇌ ADP + FMN + H+ in the cytosol. ATP:riboflavin 5'-phosphotransferase (EC 2.7.1.26), encoded by (1590_._364_._peg_._309 or 1590_._364_._peg_._716) and (1590_._364_._peg_._309 or 1590_._364_._peg_._716).
- ATP + FMN → PPi + FAD in the cytosol. ATP:FMN adenylyltransferase (EC 2.7.7.2), encoded by (1590_._364_._peg_._309 or 1590_._364_._peg_._716) and (1590_._364_._peg_._309 or 1590_._364_._peg_._716).
- 3 H2O + GTP → PPi + Formate + 3 H+ + 2,5-Diamino-6-(5'-phosphoribosylamino)-4-pyrimidineone in the cytosol. GTP 7,8-8,9-dihydrolase (diphosphate-forming) (EC 3.5.4.25), encoded by 1590_._364_._peg_._1062.
- H2O + H+ + 2,5-Diamino-6-(5'-phosphoribosylamino)-4-pyrimidineone → NH3 + 5-Amino-6--5-phosphoribosylaminouracil in the cytosol. 2,5-Diamino-6-hydroxy-4-(5-phosphoribosylamino)-pyrimidine 2-aminohydrolase (EC 3.5.4.26), encoded by 1590_._364_._peg_._1060 and 1590_._364_._peg_._1060.
- NADP + 5-Amino-6--5-phosphoribitylaminouracil ⇌ NADPH + H+ + 5-Amino-6--5-phosphoribosylaminouracil in the cytosol. 5-amino-6-(5-phosphoribitylamino)uracil:NADP+ 1'-oxidoreductase (EC 1.1.1.193), encoded by 1590_._364_._peg_._1060 or 1590_._364_._peg_._1060.